Valine degradation in Photobacterium profundum SS9
Subsystem of Photobacterium profundum SS9 SEED model (ModelSEED/ProjectNotebooks), a genome-scale metabolic model of Photobacterium profundum SS9. It holds 7 reactions and 12 genes.

- NAD + 3-Hydroxyisobutyrate ⇌ NADH + H+ + 3-Oxo-2-methylpropanoate in the cytosol. 3-Hydroxy-2-methylpropanoate:NAD+ oxidoreductase (EC 1.1.1.31), encoded by (peg.1191) or (peg.2294) or (peg.3194).
- NAD + CoA + 3-Oxo-2-methylpropanoate ⇌ NADH + CO2 + Propionyl-CoA in the cytosol. 2-Methyl-3-oxopropanoate:NAD+ oxidoreductase (CoA-propanoylating) (EC 1.2.1.27), encoded by (peg.1195) or (peg.513).
- FAD + Isobutyryl-CoA ⇌ FADH2 + Methacrylyl-CoA in the cytosol. 2-Methylpropanoyl-CoA:(acceptor) 2,3-oxidoreductase (EC 1.3.99.3), encoded by peg.1194.
- H2O + Methacrylyl-CoA ⇌ (S)-3-Hydroxyisobutyryl-CoA in the cytosol. (S)-3-Hydroxyisobutyryl-CoA hydro-lyase (EC 4.2.1.17), encoded by (peg.1192 and peg.1193) or (peg.2294) or (peg.3194) or (peg.4601).
- Dihydrolipoamide + Isobutyryl-CoA ⇌ CoA + S-(2-Methylpropionyl)-dihydrolipoamide in the cytosol. 2-methylpropanoyl-CoA:enzyme N6-(dihydrolipoyl)lysine (EC 2.3.1.168), encoded by peg.1178.
- Lipoamide + 2-Methyl-1-hydroxypropyl-TPP ⇌ TPP + S-(2-Methylpropionyl)-dihydrolipoamide in the cytosol. rxn07431 (EC 1.2.4.4), encoded by peg.1176 and peg.1177.
- TPP + H+ + 3-Methyl-2-oxobutanoate → CO2 + 2-Methyl-1-hydroxypropyl-TPP in the cytosol. rxn07430 (EC 1.2.4.4), encoded by peg.1176 and peg.1177.

Genes: peg.1192, peg.1193, peg.2294, peg.3194, peg.4601, peg.1195, peg.513, peg.1176, peg.1177, peg.1191, peg.1194, peg.1178